Phosphatidylcholine Biosynthesis PC(20:4(8Z,11Z,14Z,17Z)/24:0) (SMP0070360, PW071376)

Organism: Mus musculus
Category: Metabolite Pathway / Metabolic
Propagated by homology from PW015635

Summary
Phosphatidylcholines (PC) are a class of phospholipids that incorporate a phosphocholine headgroup into a diacylglycerol backbone. They are the most abundant phospholipid in eukaryotic cell membranes and has both structural and signalling roles. In eukaryotes, there exist two phosphatidylcholine biosynthesis pathways: the Kennedy pathway and the methylation pathway. The Kennedy pathway begins with the direct phosphorylation of free choline into phosphocholine followed by conversion into CDP-choline and subsequently phosphatidylcholine. It is the major synthesis route in animals. The methylation pathway involves the 3 successive methylations of phosphatidylethanolamine to form phosphatidylcholine. The first reaction of the Kennedy pathway involves the cytosol-localized enzyme choline/ethanolamine kinase catalyzing the conversion of choline into phosphocholine. Second, choline-phosphate cytidylyltransferase, localized to the endoplasmic reticulum membrane, catalyzes the conversion of phosphocholine to CDP-choline. Last, choline/ethanolaminephosphotransferase catalyzes phosphatidylcholine biosynthesis from CDP-choline. It requires either magnesium or manganese ions as cofactors. A parallel Kennedy pathway forms phosphatidylethanolamine from ethanolamine - the only difference being a different enzyme, ethanolamine-phosphate cytidylyltransferase, catalyzing the second step. Phosphatidylethanolamine is also synthesized from phosphatidylserine in the mitochondrial membrane by phosphatidylserine decarboxylase. Phosphatidylethanolamine funnels into the methylation pathway in which phosphatidylethanolamine N-methyltransferase (PEMT) then catalyzes three sequential N-methylation steps to convert phosphatidylethanolamine to phosphatidylcholine. PEMT uses S-adenosyl-L-methionine as a methyl donor.

Steps
1. Ethanolamine + Adenosine triphosphate => Adenosine diphosphate + Hydrogen Ion + O-Phosphoethanolamine; catalysed by Choline kinase alpha (Chka); EC 2.7.1.82
2. Cytidine triphosphate + O-Phosphoethanolamine => CDP-Ethanolamine + Pyrophosphate; catalysed by Ethanolamine-phosphate cytidylyltransferase (Pcyt2); EC 2.7.7.14
3. CDP-Ethanolamine + DG(20:4(8Z,11Z,14Z,17Z)/24:0/0:0) => Cytidine monophosphate + PE(20:4(8Z,11Z,14Z,17Z)/24:0); catalysed by Choline/ethanolaminephosphotransferase 1 (Cept1)
4. Transport: PE(20:4(8Z,11Z,14Z,17Z)/24:0) [Endoplasmic Reticulum Membrane] => PE(20:4(8Z,11Z,14Z,17Z)/24:0) [Mitochondrial membrane]
5. Transport: PE(20:4(8Z,11Z,14Z,17Z)/24:0) [Mitochondrial Inner Membrane] => PE(20:4(8Z,11Z,14Z,17Z)/24:0) [Mitochondrial membrane]
6. S-Adenosylmethionine + PE(20:4(8Z,11Z,14Z,17Z)/24:0) => S-Adenosylhomocysteine + PE-NMe(20:4(8Z,11Z,14Z,17Z)/24:0); catalysed by Phosphatidylethanolamine N-methyltransferase (Pemt)
7. PE-NMe(20:4(8Z,11Z,14Z,17Z)/24:0) + S-Adenosylmethionine => S-Adenosylhomocysteine + PE-NMe2(20:4(8Z,11Z,14Z,17Z)/24:0); catalysed by Phosphatidylethanolamine N-methyltransferase (Pemt); EC 2.1.1.71
8. PE-NMe2(20:4(8Z,11Z,14Z,17Z)/24:0) + S-Adenosylmethionine => S-Adenosylhomocysteine + PC(20:4(8Z,11Z,14Z,17Z)/24:0); catalysed by Phosphatidylethanolamine N-methyltransferase (Pemt); EC 2.1.1.71
9. Transport: PC(20:4(8Z,11Z,14Z,17Z)/24:0) [Endoplasmic Reticulum Membrane] => PC(20:4(8Z,11Z,14Z,17Z)/24:0) [Mitochondrial membrane]
10. Choline + Adenosine triphosphate => Adenosine diphosphate + Phosphorylcholine; catalysed by Choline kinase alpha (Chka)
11. Cytidine triphosphate + Phosphorylcholine => CDP-Choline + Pyrophosphate; catalysed by Choline-phosphate cytidylyltransferase A (Pcyt1a); EC 2.7.7.15
12. DG(20:4(8Z,11Z,14Z,17Z)/24:0/0:0) + CDP-Choline => Cytidine monophosphate + PC(20:4(8Z,11Z,14Z,17Z)/24:0) + Hydrogen Ion; catalysed by Choline/ethanolaminephosphotransferase 1 (Cept1)
13. PS(20:4(8Z,11Z,14Z,17Z)/24:0) => Carbon dioxide + PE(20:4(8Z,11Z,14Z,17Z)/24:0); catalysed by Phosphatidylserine decarboxylase proenzyme, mitochondrial (Pisd)

Proteins
Choline-phosphate cytidylyltransferase A (Pcyt1a, P49586); Ethanolamine-phosphate cytidylyltransferase (Pcyt2, Q922E4); Choline kinase alpha (Chka, O54804); Choline/ethanolaminephosphotransferase 1 (Cept1, Q8BGS7); Phosphatidylethanolamine N-methyltransferase (Pemt, Q61907); Phosphatidylserine decarboxylase proenzyme, mitochondrial (Pisd, Q8BSF4)

Metabolites
Adenosine diphosphate; Adenosine triphosphate; CDP-Choline; CDP-Ethanolamine; Carbon dioxide; Choline; Cytidine monophosphate; Cytidine triphosphate; DG(20:4(8Z,11Z,14Z,17Z)/24:0/0:0); Ethanolamine; Hydrogen Ion; O-Phosphoethanolamine; PC(20:4(8Z,11Z,14Z,17Z)/24:0); PE(20:4(8Z,11Z,14Z,17Z)/24:0); PE-NMe(20:4(8Z,11Z,14Z,17Z)/24:0); PE-NMe2(20:4(8Z,11Z,14Z,17Z)/24:0); PS(20:4(8Z,11Z,14Z,17Z)/24:0); Phosphorylcholine; Pyrophosphate; S-Adenosylhomocysteine; S-Adenosylmethionine

References
PMID 15489334, PMID 21183079, PMID 19468303, PMID 15161093, PMID 12693553